Beta-alanine metabolism in Streptococcus agalactiae str Gottschalk 1003A
Subsystem of AGORA2 Streptococcus agalactiae str Gottschalk 1003A, a genome-scale metabolic model of Streptococcus agalactiae str Gottschalk 1003A, version 2.01. It holds 7 reactions and 11 genes.

1. Aminobutyraldehyde Dehydrogenase (ABUTD), EC 1.2.1.-, 1.2.1.19, 1.2.1.3
   4-Aminobutanal + H2O + NAD+ => 4-Aminobutanoate + 2 H+ + NADH  (cytosol)
   Genes: WP_000323650.1 or (SAG0194_RS113320 or WP_000542446.1)

2. 4-Aminobutyraldehyde:nad[c]+ oxidoreductase (ABUTR), EC 1.2.1.3
   4-Aminobutanal + H2O + NADP+ <=> 4-Aminobutanoate + 2 H+ + NADPH  (cytosol)
   Genes: WP_000323650.1

3. beta-Alanyl-CoA cmmonia-lyase (BACOAAL)
   beta-Alanyl-CoA <=> H+ + Ammonium + acryloyl-CoA(4-)  (cytosol)
   Genes: WP_000164582.1 or SAG0194_RS116840

4. beta-Alanyl-N(pai)-methyl-L-histidine hydrolase (BAMHH)
   Anserine + H2O <=> 3-Methylhistidine + beta-alanine  (cytosol)
   Genes: SAG0194_RS120160

5. N-(D-1-carboxyethyl)-beta-alanine:NAD+ oxidoreductase(beta-alanine-forming) (CEBALAOR)
   beta-Alanopine + H2O + NAD+ <=> beta-alanine + H+ + NADH + Pyruvate  (cytosol)
   Genes: SAG0194_RS115175 or WP_000358398.1 or QOR44_RS06445

6. N-Acetyl-beta-alanine amidohydrolase (NABALAAH)
   H2O + N-Acetyl-beta-alanine <=> Acetate + beta-alanine  (cytosol)
   Genes: SAG0194_RS118355 or nagA

7. Beta-Aminopropion Aldehyde:NAD+ Oxidoreductase (BAMPPALDOX)
   beta-Aminopropion aldehyde + H2O + NAD+ => beta-alanine + 2 H+ + NADH  (cytosol)
   Genes: WP_000323650.1